Degradation of flavonoids - Pseudoalteromonas sp. MM1
KEGG pathway psmm00946
Organism: Pseudoalteromonas sp. MM1 (Prokaryotes > Bacteria > other Gammaproteobacteria > Pseudoalteromonas)
The steps and any description are KEGG's general ones. This genome's genes are matched to them by orthology.
Class: Metabolism > Biosynthesis of other secondary metabolites

## Reactions
- Daidzin => Daidzein. Daidzin + H2O <=> Daidzein + beta-D-Glucose (R13051, EC 3.2.1.21). Catalysed by beta-glucosidase: celD (PspMM1_18990); beta-glucosidase: PspMM1_19010.
- Genistin => Genistein. Genistin + H2O <=> Genistein + beta-D-Glucose (R13052, EC 3.2.1.21). Catalysed by beta-glucosidase: celD; beta-glucosidase: PspMM1_19010.
- Isoquercitrin => Quercetin. Isoquercitrin + H2O <=> Quercetin + beta-D-Glucose (R13065, EC 3.2.1.21). Catalysed by beta-glucosidase: celD; beta-glucosidase: PspMM1_19010.
- Naringenin 7-O-beta-D-glucoside => Naringenin. Naringenin 7-O-beta-D-glucoside + H2O <=> Naringenin + beta-D-Glucose (R13081, EC 3.2.1.21). Catalysed by beta-glucosidase: celD; beta-glucosidase: PspMM1_19010.
